Lactobacillus paracollinoides strain TMW 1.1994 (Tjmoutinho/Lactobacillus): Naphthalene degradation
Organism: Secundilactobacillus paracollinoides
7 reactions and 9 genes.
The model file names no subsystems; reactions are grouped by the subsystem or pathway that their identifiers have in BiGG, VMH, KEGG or MetaCyc, so a group may be only a fragment of its pathway.

reaction | equation | compartment | EC | gene rule | PMID
rxn04723 | H2O + NAD + 3-Methylsalicylaldehyde <=> NADH + 2 H+ + 3-Methylsalicylate | cytosol | 1.2.1.- | 240427_._20_._peg_._2091 | -
(2-naphthyl)methanol:NAD+ oxidoreductase | NAD + (2-Naphthyl)methanol <=> NADH + H+ + 2-Naphthaldehyde | cytosol | 1.1.1.1 | 240427_._20_._peg_._1141 or 240427_._20_._peg_._1196 or 240427_._20_._peg_._1263 or 240427_._20_._peg_._1491 or 240427_._20_._peg_._2655 or 240427_._20_._peg_._3025 or 240427_._20_._peg_._3036 or 240427_._20_._peg_._776 | -
rxn04737 | H2O + NAD + 2-Naphthaldehyde <=> NADH + 2 H+ + 2-Naphthoic acid | cytosol | 1.2.1.- | 240427_._20_._peg_._2091 | -
salicylaldehyde:NAD+ oxidoreductase | H2O + NAD + Salicylaldehyde <=> NADH + 2 H+ + SALC | cytosol | 1.2.1.-, 1.2.1.65 | 240427_._20_._peg_._2091 | -
1-hydroxymethylnaphthalene:NAD+ oxidoreductase | NAD + 1-Naphthalenemethanol <=> NADH + H+ + 1-Naphthaldehyde | cytosol | 1.1.1.1 | 240427_._20_._peg_._1141 or 240427_._20_._peg_._1196 or 240427_._20_._peg_._1263 or 240427_._20_._peg_._1491 or 240427_._20_._peg_._2655 or 240427_._20_._peg_._3025 or 240427_._20_._peg_._3036 or 240427_._20_._peg_._776 | -
rxn04727 | H2O + NAD + 1-Naphthaldehyde <=> NADH + 2 H+ + 1-Naphthoic acid | cytosol | 1.2.1.- | 240427_._20_._peg_._2091 | -
rxn04744 | H2O + NAD + 4-Hydroxymethylsalicylaldehyde <=> NADH + 2 H+ + 4-Hydroxymethylsalicylate | cytosol | 1.2.1.- | 240427_._20_._peg_._2091 | -